Pathway: Two-component system - Bacillus cereus 03BB102
KEGG pathway bcx02020
Organism: Bacillus cereus 03BB102 (Prokaryotes > Bacteria > Bacilli > Bacillus)
Genes are placed on KEGG's reference pathway by orthology. The organism may not use every step.
Class: Environmental Information Processing > Signal transduction

[Interactions and regulation (reference wiring, genes placed by orthology)]
Orthophosphate is linked to phoR (relation type not given).
phoR activates phoP by phosphorylation.
phoP induces expression of BCA_4458 [ALP]/BCA_3071 [ALP].
Potassium cation activates kdpD.
Bacitracin/Ramoplanin A2/Vancomycin is linked to BCA_1497 [liaS] (relation type not given).
BCA_1497 [liaS] activates BCA_1498 [liaR] by phosphorylation.
BCA_1498 [liaR] induces expression of BCA_1494 [liaI], BCA_1497 [liaS] and BCA_1498 [liaR].
BCA_5503 [desK] activates BCA_5502 [desR] by phosphorylation.
BCA_5502 [desR] induces expression of BCA_3070 [FAD6].
Oxygen is linked to resE (relation type not given).
resE activates resD by phosphorylation.
resD induces expression of ctaA.
yycG activates yycF by phosphorylation.
BCA_3225 [salK] activates BCA_3226 [salR] by phosphorylation.
BCA_4972 [yxdK]/BCA_2687 [yxdK] activates BCA_2686 [yxdJ] by phosphorylation.
BCA_2686 [yxdJ] induces expression of BCA_4975 [yxdL]/BCA_2693 [yxdL]/BCA_4804 [yxdL] and BCA_2080 [yxdM] group (BCA_2080 [yxdM], BCA_4974 [yxdM], BCA_4976 [yxdM], BCA_2694 [yxdM], BCA_4803 [yxdM]).
BCA_0602 [ciaR] induces expression of BCA_0602 [ciaR].
The complex of BCA_1691 [cheA]/BCA_1033 [cheA] + BCA_0594 [mcp] group (BCA_0594 [mcp], BCA_0606 [mcp], BCA_0457 [mcp], BCA_0446 [mcp], BCA_0720 [mcp], BCA_2090 [mcp], BCA_3337 [mcp], BCA_5186 [mcp], BCA_5187 [mcp], BCA_5219 [mcp], BCA_5160 [mcp], BCA_2621 [mcp]) activates BCA_1690 [cheY] and BCA_1717 [cheV] by phosphorylation.
cheR/BCA_1032 [cheR] activates BCA_0594 [mcp] group by methylation.
BCA_3315 [vanSC] activates BCA_5181 [vanRB]/BCA_3316 [vanRC] by phosphorylation.
BCA_5181 [vanRB]/BCA_3316 [vanRC] induces expression of BCA_4984 [vanY] group (BCA_4984 [vanY], BCA_4620 [vanY], BCA_2612 [vanY], BCA_2140 [vanY]).
BCA_2297 [arlS] activates BCA_2296 [arlR] by phosphorylation.
kinB1/kinB2/kinB3 activates spo0F by phosphorylation.
spo0F activates BCA_4553 [spo0B] by phosphorylation.
BCA_4553 [spo0B] activates spo0A by phosphorylation.
BCA_1388 [kinD] activates spo0F and spo0A by phosphorylation.
Magnesium cation/Citrate is linked to BCA_0966 [citS] (relation type not given).
BCA_0966 [citS] activates BCA_0967 [citT] by phosphorylation.
(S)-Malate is linked to BCA_0607 [yufL] (relation type not given).
BCA_0607 [yufL] activates BCA_0608 [malR].
BCA_0608 [malR] induces expression of malS/BCA_4713 [ME2]/BCA_0610 [ME2] and BCA_0609 [maeN].
BCA_5593 [lytS] activates BCA_5592 [lytT] by phosphorylation.
BCA_5592 [lytT] induces expression of BCA_5591 [lrgA] and BCA_5590 [lrgB].
BCA_3077 [agrC] activates BCA_3078 [agrA] by phosphorylation.
L-Glutamine is linked to BCA_1809 [glnK] (relation type not given).
BCA_1809 [glnK] activates BCA_1810 [glnL] by phosphorylation.
BCA_1810 [glnL] induces expression of glsA1.

[Genes]
phoR (BCA_4698): sensory box histidine kinase PhoR [K07636; EC 2.7.13.3]
phoP (BCA_4699): DNA-binding response regulator PhoP [K07658]
BCA_4458: alkaline phosphatase [K01077; EC 3.1.3.1]
BCA_3071: alkaline phosphatase [K01077; EC 3.1.3.1]
phoX (BCA_4383): phosphate ABC transporter, phosphate-binding protein [K02040]
BCA_0753: putative phosphate ABC transporter, phosphate-binding protein [K02040]
BCA_1719: flagellin protein [K02406]
BCA_1720: flagellin protein [K02406]
BCA_1688: putative chemotaxis protein MotA [K02556]
BCA_4618: chemotaxis protein MotA [K02556]
kdpD (BCA_0806): sensor histidine kinase KdpD [K07646; EC 2.7.13.3]
kdpA (BCA_0803): K+-transporting ATPase, A subunit [K01546]
kdpB (BCA_0804): potassium-transporting ATPase, B subunit [K01547; EC 7.2.2.6]
kdpC (BCA_0805): K+-transporting ATPase, C subunit [K01548]
resE (BCA_1535): sensor histidine kinase ResE [K07651; EC 2.7.13.3]
resD (BCA_1534): DNA-binding response regulator ResD [K07775]
ctaA (BCA_4051): cytochrome aa3 controlling protein [K02259; EC 1.17.99.9]
yycG (BCA_5616): sensory box histidine kinase YycG [K07652; EC 2.7.13.3]
yycF (BCA_5617): DNA-binding response regulator YycF [K07668]
dnaA (BCA_0001): chromosomal replication initiator protein DnaA [K02313]
BCA_4969: efflux ABC transporter, ATP-binding protein [K11631]
BCA_4968: ABC transporter, permease protein [K11632]
dltA (BCA_1426): D-alanine--poly(phosphoribitol) ligase, subunit 1 [K03367; EC 6.1.1.13]
dltB (BCA_1425): D-alanyl-lipoteichoic acid biosynthesis protein DltB [K03739]
dltC (BCA_1424): D-alanine--poly(phosphoribitol) ligase, subunit 2 [K14188; EC 6.1.1.13]
dltD (BCA_1423): D-alanyl-lipoteichoic acid biosynthesis protein DltD [K03740]
dltD2 (BCA_2927): dltD protein [K03740]
BCA_1523: putative lysylphosphatidylglycerol synthetase MprF [K14205; EC 2.3.2.3]
BCA_4972: sensor histidine kinase [K11633; EC 2.7.13.3]
BCA_2687: sensor histidine kinase [K11633; EC 2.7.13.3]
BCA_2686: DNA-binding response regulator [K11634]
BCA_4975: ABC transporter, ATP-binding protein [K11635]
BCA_2693: ABC transporter, ATP-binding protein [K11635]
BCA_4804: bacitracin export ATP-binding protein BceA [K11635]
BCA_2080: putative membrane protein [K11636]
BCA_4974: putative permease [K11636]
BCA_4976: putative membrane protein [K11636]
BCA_2694: efflux ABC transporter, permease protein [K11636]
BCA_4803: ABC transporter, permease component [K11636]
BCA_0602: DNA-binding response regulator [K14983]
BCA_3315: sensor protein VanS [K18350; EC 2.7.13.3]
BCA_5181: DNA-binding response regulator [K18344]
BCA_3316: regulatory protein VanR [K18349]
BCA_4984: serine-type D-Ala-D-Ala carboxypeptidase [K07260; EC 3.4.17.14]
BCA_4620: serine-type D-Ala-D-Ala carboxypeptidase [K07260; EC 3.4.17.14]
BCA_2612: serine-type D-Ala-D-Ala carboxypeptidase [K07260; EC 3.4.17.14]
BCA_2140: serine-type D-Ala-D-Ala carboxypeptidase [K07260; EC 3.4.17.14]
BCA_2297: sensor histidine kinase [K18940; EC 2.7.13.3]
BCA_2296: DNA-binding response regulator [K18941]
kinB1 (BCA_1393): sporulation kinase B [K07697; EC 2.7.13.3]
kinB2 (BCA_2735): sporulation kinase B [K07697; EC 2.7.13.3]
kinB3 (BCA_4116): sporulation kinase B [K07697; EC 2.7.13.3]
BCA_5047: kinase-associated protein B [K06347]
BCA_1388: sensor histidine kinase KinD [K13532; EC 2.7.13.3]
spo0F (BCA_5486): sporulation initiation phosphotransferase F [K02490]
BCA_4553: putative sporulation initiation phosphotransferase [K06375; EC 2.7.-.-]
spo0A (BCA_4281): sporulation transcription factor Spo0A [K07699]
BCA_0966: sensor histidine kinase [K11637; EC 2.7.13.3]
BCA_0967: response regulator [K11638]
BCA_0607: sensory box histidine kinase [K11614; EC 2.7.13.3]
BCA_0608: response regulator [K11615]
BCA_4713: putative malate dehydrogenase [K00027; EC 1.1.1.38]
BCA_0610: putative malate dehydrogenase [K00027; EC 1.1.1.38]
malS (BCA_1808): malate oxidoreductase (oxaloacetate-decarboxylating) [K00027; EC 1.1.1.38]
BCA_0609: citrate cation symporter family [K11616]
BCA_5593: sensor histidine kinase LytS [K07704; EC 2.7.13.3]
BCA_5592: response regulator LytR [K07705]
BCA_5591: putative holin [K05338]
BCA_5590: putative membrane protein [K05339]
BCA_3077: histidine kinase domain protein [K07706; EC 2.7.13.3]
BCA_3078: response regulator [K07707]
narG (BCA_2213): respiratory nitrate reductase, alpha subunit [K00370; EC 1.7.5.1, 1.7.99.-]
narH (BCA_2214): respiratory nitrate reductase, beta subunit [K00371; EC 1.7.5.1, 1.7.99.-]
narI (BCA_2216): respiratory nitrate reductase, gamma subunit [K00374; EC 1.7.5.1, 1.7.99.-]
narJ (BCA_2215): nitrate reductase molybdenum cofactor assembly chaperone [K00373]
BCA_0670: putative sensor histidine kinase domain protein [K07777; EC 2.7.13.3]
BCA_5503: sensor histidine kinase [K07778; EC 2.7.13.3]
BCA_5502: DNA-binding response regulator [K07693]
BCA_3070: stearoyl-CoA 9-desaturase [K10255; EC 1.14.19.23, 1.14.19.45]
BCA_1497: sensor histidine kinase [K11617; EC 2.7.13.3]
BCA_1498: DNA-binding response regulator [K11618]
BCA_1494: conserved hypothetical protein [K11619]
BCA_1496: conserved hypothetical protein [K11622]
BCA_3225: putative two-component sensor histidine kinase [K14988]
BCA_3226: salavaricin two-component response regulator [K14989]
cpaB (BCA_A0064): Flp pilus assembly protein CpaB [K02279]
BCA_A0066: bacterial type II/IV secretion system protein [K02283; EC 7.4.2.8]
BCA_A0067: putative membrane protein [K12510]
glnA (BCA_3794): glutamine synthetase, type I [K01915; EC 6.3.1.2]
atoD (BCA_2376): acetate CoA-transferase, subunit A [K01034; EC 2.8.3.8, 2.8.3.9]
BCA_2377: CoA-transferase, beta subunit [K01035; EC 2.8.3.8, 2.8.3.9]
BCA_3393: putative membrane protein [K02106]
BCA_5494: acetyl-CoA acetyltransferase [K00626; EC 2.3.1.9]
BCA_4134: acetyl-CoA acetyltransferase [K00626; EC 2.3.1.9]
BCA_3720: acetyl-CoA acetyltransferase [K00626; EC 2.3.1.9]
BCA_3680: C4-dicarboxylate transporter [K11103]
sigL (BCA_5253): RNA polymerase sigma-54 factor [K03092]
BCA_1032: methyltransferase, CheR family [K00575; EC 2.1.1.80]
cheR (BCA_1695): chemotaxis protein methyltransferase CheR [K00575; EC 2.1.1.80]
BCA_0594: methyl-accepting chemotaxis protein [K03406]
BCA_0606: methyl-accepting chemotaxis protein [K03406]
BCA_0457: methyl-accepting chemotaxis protein [K03406]
BCA_0446: methyl-accepting chemotaxis protein [K03406]
BCA_0720: methyl-accepting chemotaxis protein [K03406]
BCA_2090: methyl-accepting chemotaxis protein [K03406]
BCA_3337: methyl-accepting chemotaxis protein [K03406]
BCA_5186: methyl-accepting chemotaxis protein [K03406]
BCA_5187: methyl-accepting chemotaxis protein [K03406]
BCA_5219: methyl-accepting chemotaxis protein [K03406]
BCA_5160: methyl-accepting chemotaxis protein [K03406]
BCA_2621: methyl-accepting chemotaxis protein [K03406]
BCA_1691: chemotaxis protein CheA [K03407; EC 2.7.13.3]
BCA_1033: sensor histidine kinase/response regulator [K03407; EC 2.7.13.3]
BCA_1690: chemotaxis response regulator [K03413]
BCA_1717: chemotaxis protein CheV [K03415]
BCA_1809: sensor histidine kinase [K07717; EC 2.7.13.3]
BCA_1810: response regulator [K07719]
glsA1 (BCA_0519): glutaminase A [K01425; EC 3.5.1.2]
cydA3 (BCA_5360): cytochrome d ubiquinol oxidase, subunit I [K00425; EC 7.1.1.7]
cydA1 (BCA_2009): cytochrome d ubiquinol oxidase, subunit I [K00425; EC 7.1.1.7]
cydA2 (BCA_4925): cytochrome d ubiquinol oxidase, subunit I [K00425; EC 7.1.1.7]
BCA_5361: putative cytochrome d ubiquinol oxidase, subunit II [K00426; EC 7.1.1.7]
cydB1 (BCA_2010): cytochrome d ubiquinol oxidase, subunit II [K00426; EC 7.1.1.7]
BCA_4084: cytochrome d ubiquinol oxidase, subunit II-like protein [K00426; EC 7.1.1.7]
cydB2 (BCA_4926): cytochrome d ubiquinol oxidase, subunit II [K00426; EC 7.1.1.7]
BCA_0488: low molecular weight phosphotyrosine protein phosphatase family protein [K25307; EC 3.1.3.48]
BCA_5329: UDP-N-acetylglucosamine 2-epimerase [K01791; EC 5.1.3.14]
